NausubeliERTm6 (maureencarey/paradigm), a genome-scale metabolic model of an organism or community that the file does not name: subsystems with one or two reactions
The model file names no subsystems; reactions are grouped by the subsystem or pathway that their identifiers have in BiGG, VMH, KEGG or MetaCyc, so a group may be only a fragment of its pathway.

Biomass and maintenance functions
- ATP + H2O → ADP + H+ + Phosphate in the cytosol. Nucleoside-triphosphatase (ATP) (EC 3.6.4.11, 3.6.3.27, 3.6.4.2, 3.6.3.15, 3.6.4.4, 3.6.3.12, 3.6.3.20, 3.6.4.9, 3.6.3.25, 3.6.3.28, 3.6.3.22, 3.6.3.5, 3.6.3.37, 3.6.3.50, 3.6.3.51, 3.6.3.6, 3.6.3.7, 3.6.4.12, 3.6.3.46, 3.6.4.3, 3.6.4.6, 3.6.3.1, 3.6.3.9, 3.6.3.19, 3.6.3.39, 3.6.3.54, 3.6.4.10, 3.6.1.3, 3.6.4.8, 3.6.3.38, 3.6.3.26, 3.6.3.3, 3.6.3.2, 3.6.3.23, 3.6.3.21, 3.6.3.29, 3.6.3.42, 3.6.3.17, 3.6.3.40, 3.6.3.32, 3.6.3.43, 3.6.3.47, 3.6.3.30, 3.6.3.31, 3.6.3.44, 3.6.3.4, 3.6.1.8, 3.6.3.48, 3.6.3.53, 3.6.4.1, 3.6.3.8, 3.6.4.5, 3.6.3.18, 3.6.3.24, 3.6.1.5, 3.6.3.36, 3.6.3.14, 3.6.3.34, 3.6.3.41, 3.6.3.35, 3.6.4.7, 3.6.3.33, 3.6.3.52, 3.6.4.13, 3.6.3.10, 3.6.3.11, 3.6.3.16, 3.6.1.15, 3.6.3.49), encoded by NESG_00253-t26_1-p1 or NESG_00516-t26_1-p1 or NESG_00902-t26_1-p1 or NESG_00949-t26_1-p1 or NESG_01606-t26_1-p1 or NESG_02249-t26_1-p1.
- ATP + H2O → ADP + H+ + Phosphate in the cytosol. ATP maintenance requirement (EC 3.6.4.11, 3.6.3.27, 3.6.4.2, 3.6.3.15, 3.6.4.4, 3.6.3.12, 3.6.3.20, 3.6.4.9, 3.6.3.25, 3.6.3.28, 3.6.3.22, 3.6.3.5, 3.6.3.37, 3.6.3.50, 3.6.3.51, 3.6.3.6, 3.6.3.7, 3.6.4.12, 3.6.3.46, 3.6.4.3, 3.6.4.6, 3.6.3.1, 3.6.3.9, 3.6.3.19, 3.6.3.39, 3.6.3.54, 3.6.4.10, 3.6.1.3, 3.6.4.8, 3.6.3.38, 3.6.3.26, 3.6.3.3, 3.6.3.2, 3.6.3.23, 3.6.3.21, 3.6.3.29, 3.6.3.42, 3.6.3.17, 3.6.3.40, 3.6.3.32, 3.6.3.43, 3.6.3.47, 3.6.3.30, 3.6.3.31, 3.6.3.44, 3.6.3.4, 3.6.1.8, 3.6.3.48, 3.6.3.53, 3.6.4.1, 3.6.3.8, 3.6.4.5, 3.6.3.18, 3.6.3.24, 3.6.1.5, 3.6.3.36, 3.6.3.14, 3.6.3.34, 3.6.3.41, 3.6.3.35, 3.6.4.7, 3.6.3.33, 3.6.3.52, 3.6.4.13, 3.6.3.10, 3.6.3.11, 3.6.3.16, 3.6.1.15, 3.6.3.49), no gene assigned.

Folate Metabolism
- H2O + 5,10-Methenyltetrahydrofolate → 5-Formyltetrahydrofolate + H+ in the cytosol. Tetrahydrofolate aminomethyltransferase (EC 2.1.2.10), encoded by NESG_01694-t26_1-p1.
- Folate + NADPH → 7,8-Dihydrofolate + NADP+ in the cytosol. Folate reductase (EC 1.5.1.3), encoded by NESG_01429-t26_1-p1.

Sphingolipid metabolism
- H+ + Palmitoyl-CoA (n-C16:0CoA) + L-Serine → 3 Dehydrosphinganine + CO2 + CoA in the cytosol. Serine C palmitoyltransferase (EC 2.3.1.50), encoded by NESG_00989-t26_1-p1 and NESG_01738-t26_1-p1.
- 3 Dehydrosphinganine + H+ + NADPH → NADP+ + Sphinganine in the cytosol. 3 Dehydrosphinganine reductase (EC 1.1.1.102), encoded by NESG_00915-t26_1-p1.

Aminosugars metabolism
- Acetyl-CoA + D-Glucosamine 6-phosphate → N-Acetyl-D-glucosamine 6-phosphate + CoA + H+ in the cytosol. N acetylglucosamine 6 phosphate synthase (EC 2.3.1.4), encoded by NESG_00280-t26_1-p1.
- N-Acetyl-D-glucosamine 6-phosphate → N-Acetyl-D-glucosamine 1-phosphate in the cytosol. Phosphoacetylglucosamine mutase (EC 5.4.2.3), encoded by NESG_01714-t26_1-p1.

Glutamate metabolism
- UDP-N-acetyl-D-galactosamine → Chitin monomer + H+ + UDP in the cytosol. Chitin synthase, encoded by NESG_01108-t26_1-p1.

Teichoic acid biosynthesis
- CTP + Glycerol 3-phosphate + H+ → CDPglycerol + Diphosphate in the cytosol. Glycerol-3-phosphate cytidylyltransferase (EC 2.7.7.39), encoded by NESG_01145-t26_1-p1.

iron metabolism
- Iron [extracellular space] → Iron [periplasm]. Iron transporter, encoded by NESG_00318-t26_1-p1 or NESG_01479-t26_1-p1 or NESG_01569-t26_1-p1.

Gluconeogenesis
- H+ + Lipoamide + Pyruvate → S-Acetyldihydrolipoamide + CO2 in the cytosol. Pyruvate dehydrogenase (lipoamide) (EC 1.2.4.1), encoded by NESG_00228-t26_1-p1 or NESG_01688-t26_1-p1.

Redox Metabolism
- Reduced adrenal ferredoxin + 2 NADP+ → Oxidized adrenal ferredoxin + 2 NADPH in the cytosol. FRDO2r (EC 1.18.1.6), encoded by NESG_00287-t26_1-p1.
- Reduced adrenal ferredoxin + 2 NAD+ → Oxidized adrenal ferredoxin + 2 NADH in the cytosol. FRDO3r, encoded by NESG_00287-t26_1-p1.

ATP-driven transport
- L-Arginine [extracellular space] + ATP [cytosol] + H2O [cytosol] → ADP [cytosol] + L-Arginine [cytosol] + H+ [cytosol] + Phosphate [cytosol]. L-arginine transport via ABC system (EC 3.6.3.21), encoded by NESG_01668-t26_1-p1.

Cofactor recycling
- Ferricytochrome b5 → Ferrocytochrome b5 in the cytosol. Ferrocytochrome b5 recycle, cytosol, encoded by NESG_00901-t26_1-p1.

Amino sugar and nucleotide sugar metabolism
- D-Glucosamine 6-phosphate + H2O → Beta-D-Fructose 6-phosphate + Ammonium in the cytosol. D-glucosamine-6-phosphate aminohydrolase (ketol isomerizing) (EC 3.5.99.6), encoded by NESG_01322-t26_1-p1.
- Beta-D-Fructose 6-phosphate + L-Glutamine → D-Glucosamine 6-phosphate + L-Glutamate in the cytosol. L-glutamine:D-fructose-6-phosphate isomerase (deaminating) (EC 2.6.1.16), encoded by NESG_01878-t26_1-p1.

Fatty Acid Degradation
- ATP + CoA + Octadecanoate (n-C18:0) → AMP + Diphosphate + Stearyl CoA n C180CoA in the cytosol. Fatty acid  CoA ligase  octadecanoate (EC 6.2.1.3), encoded by NESG_01649-t26_1-p1.
- ATP + CoA + Tetradecanoate (n-C14:0) → AMP + Diphosphate + Tetradecanoyl-CoA (n-C14:0CoA) in the cytosol. Fatty acid  CoA ligase  tetradecanoate, encoded by NESG_01649-t26_1-p1.

Membrane Lipid Metabolism
- Acetyl-CoA + ATP + Bicarbonate → ADP + H+ + Malonyl CoA C24H33N7O19P3S + Phosphate in the cytosol. Acetyl-CoA carboxylase (EC 6.4.1.2), encoded by NESG_01771-t26_1-p1.

Pyruvate metabolism
- Acetate + ATP + CoA → Acetyl-CoA + AMP + Diphosphate in the cytosol. Acetyl-CoA synthetase (EC 6.2.1.1), encoded by NESG_00399-t26_1-p1.
- CoA + Flavodoxin (oxidized) - obsolete + H+ + Pyruvate → Acetyl-CoA + CO2 + Flavodoxin (reduced) - obsolete in the cytosol. Pyruvate flavodoxin oxidoreductase (EC 1.2.7.-, 1.2.7.1), encoded by NESG_01417-t26_1-p1.

Lipopolysaccharide Biosynthesis / Recycling
- Undecaprenyl phosphate + Uridine 5''-diphospho-{beta}-4-deoxy-4-formamido-L-arabinose → Undecaprenyl phosphate-4-amino-4-formyl-L-arabinose + UDP in the cytosol. Undecaprenyl phosphate-L-Ara4FN transferase, encoded by NESG_00086-t26_1-p1.

Riboflavin metabolism
- 2 5 diamino 6 ribitylamino 4 3H pyrimidinone 5 phosphate + H2O + H+ → 5-Amino-6-(5'-phosphoribitylamino)uracil + Ammonium in the cytosol. 2 5 diamino 6 ribitylamino 4 3H  pyrimidinone 5  phosphate deaminase, encoded by NESG_01627-t26_1-p1.

Fatty acid biosynthesis
- ATP + CoA + Octadecadienoate n C182 → AMP + Octadecynoyl CoA n C182CoA + Diphosphate in the cytosol. Fatty acid  CoA ligase  octadecynoate, encoded by NESG_01649-t26_1-p1.

Cholesterol metabolism
- Farnesyl diphosphate + Isopentenyl diphosphate → Geranylgeranyl diphosphate + Diphosphate in the cytosol. Farnesyltranstransferase (EC 2.5.1.29), encoded by NESG_02046-t26_1-p1.

ORN transport
- ATP [cytosol] + H2O [cytosol] + Ornithine [extracellular space] → ADP [cytosol] + H+ [cytosol] + Ornithine [cytosol] + Phosphate [cytosol]. Ornithine transport via ABC system (EC 3.6.3.21), encoded by NESG_01569-t26_1-p1.

Starch and sucrose metabolism
- H2O + Trehalose → 2 D-Glucose in the extracellular space. Alpha,alpha-trehalase (EC 3.2.1.28), encoded by NESG_01017-t26_1-p1.
- Alpha-D-glucose 6 phosphate + UDPglucose → H+ + Alpha,alpha'-Trehalose 6-phosphate + UDP in the cytosol. UDPglucose:D-glucose-6-phosphate 1-alpha-D-glucosyltransferase (EC 2.4.1.15), encoded by NESG_00172-t26_1-p1.

Transport, chloroplast
- ATP [cytosol] + H2O [cytosol] + Thiosulfate [cytosol] → ADP [cytosol] + H+ [cytosol] + Phosphate [cytosol] + Thiosulfate [chloroplast]. Thiosulfate porter, chloroplast (EC 3.6.3.25), encoded by NESG_01668-t26_1-p1.

Transport, mitochondria
- ATP [cytosol] + H2O [cytosol] + Thiosulfate [cytosol] → ADP [cytosol] + H+ [cytosol] + Phosphate [cytosol] + Thiosulfate [mitochondrion]. Thiosulfate porter, mitochondria (EC 3.6.3.25), encoded by NESG_01668-t26_1-p1.

Carbohydrates and related molecules
- L-Arabinose + H+ + NADPH → L Arabinitol + NADP+ in the cytosol. Arabinose reductase (EC 1.1.1.2, 1.1.1.21), encoded by NESG_00071-t26_1-p1.

Phosphate and sulfur
- 3 H2O + Hydrogen sulfide + 3 NADP+ → 4 H+ + 3 NADPH + Sulfite in the cytosol. Sulfite reductase  NADPH2 (EC 1.8.1.2), encoded by NESG_02292-t26_1-p1.

Glycine and Serine Metabolism
- L-Serine + 5,6,7,8-Tetrahydrofolate → Glycine + H2O + 5,10-Methylenetetrahydrofolate in the cytosol. Glycine hydroxymethyltransferase, reversible (EC 2.1.2.1), encoded by NESG_01694-t26_1-p1.
- ATP + (R)-Glycerate → D-Glycerate 2-phosphate + ADP + H+ in the cytosol. Glycerate kinase (EC 2.7.1.31, 2.7.1.165), no gene assigned.

Methylglyoxal Metabolism
- H2O + (R)-S-Lactoylglutathione → Reduced glutathione + H+ + D-Lactate in the cytosol. Hydroxyacylglutathione hydrolase (EC 3.1.2.6), encoded by NESG_02357-t26_1-p1.
- H+ + Methylglyoxal + NADPH → Acetol cytosol + NADP+ in the cytosol. Aldose reductase (methylglyoxal) (EC 1.1.1.-), encoded by NESG_00071-t26_1-p1.

Other Amino Acid Metabolism
- Glycylpeptide + Tetradecanoyl-CoA (n-C14:0CoA) → CoA + N Tetradecanoylglycylpeptide in the cytosol. Glycylpeptide N tetradecanoyltransferase (EC 2.3.1.97), encoded by NESG_00300-t26_1-p1.

Fructose and mannose metabolism
- GTP + H+ + D-Mannose 1-phosphate → GDP-D-mannose + Diphosphate in the cytosol. Mannose 1 phosphate guanylyltransferase (EC 2.7.7.13), encoded by NESG_01638-t26_1-p1.
- D-Fructose 1-phosphate → Dihydroxyacetone phosphate + D-Glyceraldehyde in the cytosol. D Fructose 1 phosphate D glyceraldehyde 3 phosphate lyase (EC 4.1.2.13), no gene assigned.

TCA cycle
- ATP + Bicarbonate + Pyruvate → ADP + H+ + Oxaloacetate + Phosphate in the cytosol. Pyruvate carboxylase (EC 6.4.1.1), encoded by NESG_01771-t26_1-p1.
- Dihydrolipoamide + NAD+ → H+ + Lipoamide + NADH in the cytosol. Pyruvate dehydrogenase (dihydrolipoamide dehydrogenase) reversible (EC 1.8.1.4), encoded by NESG_00228-t26_1-p1.

Phospholipid Metabolism
- H2O + 0.005 Phosphatidylcholine yeast specific → 0.02 Decanoate (n-C10:0) + 0.06 Dodecanoate (n-C12:0) + 0.5 Sn-Glycero-3-phosphocholine + H+ + 0.27 Hexadecanoate (n-C16:0) + 0.17 Hexadecenoate (n-C16:1) + 0.05 Octadecanoate (n-C18:0) + 0.24 Octadecenoate (n-C18:1) + 0.09 Octadecadienoate n C182 + 0.1 Tetradecanoate (n-C14:0) in the cytosol. Phospholipase B  phosphatidylcholine   yeast specific, encoded by NESG_00431-t26_1-p1.

Quinone Biosynthesis
- 4-Hydroxybenzoate + All-trans-Octaprenyl diphosphate (5 repeating units) → 3 Hexaprenyl 4 hydroxybenzoate + Diphosphate in the cytosol. HBZOPT6, encoded by NESG_01238-t26_1-p1 or NESG_02046-t26_1-p1.

Butanoate metabolism
- (R)-3-Hydroxybutanoate + NAD+ → Acetoacetate + H+ + NADH in the cytosol. 3-HYDROXYBUTYRATE-DEHYDROGENASE-RXN (EC 1.1.1.30), encoded by NESG_01497-t26_1-p1.
- CO2 + H2O → H+ + Bicarbonate in the cytosol. HCO3 equilibration reaction (EC 4.2.1.1), no gene assigned.

Glycine, serine and threonine metabolism
- 2-Oxobutanoate + CoA + NAD+ → CO2 + NADH + Propanoyl-CoA in the cytosol. 2-Oxobutanoate dehydrogenase, cytosolic, encoded by NESG_01688-t26_1-p1.

Propanoate metabolism
- ATP + Bicarbonate + Propanoyl-CoA → ADP + H+ + (S)-Methylmalonyl-CoA + Phosphate in the cytosol. Propionyl-CoA carboxylase (EC 6.4.1.3), encoded by NESG_01771-t26_1-p1.

Inositol phosphate metabolism
- H2O + 1D-myo-Inositol 1,4-bisphosphate → 1D-myo-Inositol 4-phosphate + Phosphate in the cytosol. D-myo-Inositol-1,4-bisphosphate 1-phosphohydrolase (EC 3.1.3.57), encoded by NESG_00681-t26_1-p1.
- H2O + 1D-myo-Inositol 1,3,4-trisphosphate → 1D-myo-Inositol 3,4-bisphosphate + Phosphate in the cytosol. D-myo-Inositol 1,3,4-trisphosphate 1-phosphohydrolase (EC 3.1.3.57), encoded by NESG_00681-t26_1-p1.

One carbon pool by folate
- Folate + H+ + NADPH → 7,8-Dihydrofolate + NADP+ in the cytosol. Folate reductase (EC 1.5.1.3), encoded by NESG_01149-t26_1-p1.
- 7,8-Dihydrofolate + H+ + NADH → NAD+ + 5,6,7,8-Tetrahydrofolate in the cytosol. Dihydrofolate reductase (NAD+) (EC 1.5.1.3), encoded by NESG_01149-t26_1-p1.

Sulfur metabolism
- H2O + O2 + Sulfite → Hydrogen peroxide + H+ + Sulfate in the cytosol. Sulfite oxidase (EC 1.8.3.1), encoded by NESG_00901-t26_1-p1.

Citric Acid Cycle
- 2-Oxoglutarate + CoA + NAD+ → CO2 + NADH + Succinyl-CoA in the cytosol. 2-Oxogluterate dehydrogenase (EC 1.8.1.4, 2.3.1.61, 1.2.1.52, 1.2.4.2), encoded by NESG_01640-t26_1-p1.
- L-Malate + NAD+ ⇌ H+ + NADH + Oxaloacetate in the cytosol. Malate dehydrogenase (EC 1.1.1.37, 1.1.1.299), no gene assigned.

Arginine and proline metabolism
- H2O + L-Prolinylglycine → Glycine + L-Proline in the cytosol. Aminopeptidase (pro-gly), encoded by NESG_01403-t26_1-p1.
- Ornithine → Ammonium + L-Proline in the cytosol. Ornithine cyclodeaminase (EC 4.3.1.12), no gene assigned.

Anaplerotic Reactions
- H2O + Diphosphate → H+ + 2 Phosphate in the cytosol. Inorganic diphosphatase (EC 3.6.1.1), encoded by NESG_01816-t26_1-p1.
- Acetyl-CoA + Glyoxylate + H2O → CoA + H+ + L-Malate in the cytosol. Malate synthase (EC 2.3.3.9), no gene assigned.

Lipid Metabolism
- (S)-3-Methyl-2-oxopentanoate + H+ + Lipoamide → S-(2-Methylbutanoyl)-dihydrolipoamide + CO2 in the cytosol. 3-Methyl-2-oxopentanoate:lipoamide oxidoreductase(decarboxylating and acceptor-2-methylpropanoylating) (EC 1.2.4.4), encoded by NESG_01688-t26_1-p1.

Translation
- 2 H+ + Alpha-D-Ribose 5-phosphate + Uracil → H2O + Pseudouridine 5 phosphate C9H11N2O9P in the cytosol. Pseudouridylate synthase, encoded by NESG_01627-t26_1-p1.

Central Metabolism
- FAD + Glycerol 3-phosphate → Dihydroxyacetone phosphate + FADH2 in the cytosol. Glycerol-3-phosphate dehydrogenase (FAD) (EC 1.1.99.5, 1.1.5.3), encoded by NESG_01329-t26_1-p1.
- ATP + Phosphate + Pyruvate → AMP + H+ + Phosphoenolpyruvate + Diphosphate in the cytosol. Pyruvate,phosphate dikinase. (EC 2.7.9.1), no gene assigned.

Biosynthesis of unsaturated fatty acids
- 2 Ferrocytochrome b5 + 2 H+ + O2 + Stearoyl-CoA (n-C18:0CoA) → 2 Ferricytochrome b5 + 2 H2O + (9Z)-octadecenoyl-coa in the cytosol. Stearoyl-CoA delta9-desaturase (EC 1.14.19.1), encoded by NESG_00901-t26_1-p1.

Selenoamino acid metabolism
- H2O + Se-Adenosylselenohomocysteine → Adenosine + H+ + Selenohomocysteine in the cytosol. Se-Adenosylselenohomocysteine hydrolase (EC 3.3.1.1), encoded by NESG_01034-t26_1-p1.
- 6 Reduced ferredoxin + Selenite → 6 Oxidized ferredoxin + 3 H2O + 6 H+ + Selenide in the cytosol. Selenite:ferredoxin oxidoreductase, cytosol (EC 1.8.7.1), no gene assigned.

Alternate Carbon, Butanediol Metabolism
- R Acetoin + CoA + NAD+ → Acetaldehyde + Acetyl-CoA + H+ + NADH in the cytosol. Acetoin dehydrogenase, encoded by (NESG_00228-t26_1-p1 and NESG_01688-t26_1-p1) or NESG_01110-t26_1-p1.

SUC transport
- ATP [cytosol] + H2O [cytosol] + Sucrose [extracellular space] → ADP [cytosol] + H+ [cytosol] + Phosphate [cytosol] + Sucrose [cytosol]. Sucrose transport in via ABC transport, no gene assigned.

Glycolysis/Gluconeogensis/Butanoate metabolism
- H+ + Pyruvate + Thiamine diphosphate → 2-(alpha-Hydroxyethyl)thiamine diphosphate + CO2 in the cytosol. Acetolactate synthase (step 1), no gene assigned.

Fatty acid synthesis
- ATP + CoA + Decanoate (n-C10:0) → AMP + Decanoyl-CoA (n-C10:0CoA) + Diphosphate in the cytosol. Butyrate Coenzyme A Ligase, no gene assigned.

Pyruvate metabolism;Glyoxylate metabolism
- 2 Reduced ferredoxin → 2 Oxidized ferredoxin + Hydrogen + 2 H+ in the cytosol. (FeFe)-hydrogenase, cytoplasm (EC 1.12.7.2, 1.12.99.-), no gene assigned.

Amino acids and related molecules
- Reduced glutathione + H2O → Cys Gly + L-Glutamate in the extracellular space. Gamma glutamyltransferase (EC 3.4.19.13), no gene assigned.

Membrane bioenergetics
- 2 Ferricytochrome c C42H50FeN8O6S2 [cytosol] + H+ [cytosol] + Menaquinol 7 [cytosol] → 2 Ferrocytochrome c C42H50FeN8O6S2 [cytosol] + 3 H+ [extracellular space] + Menaquinone 7 [cytosol]. Cytochrome c reductase  menaquinol 7 3 protons, no gene assigned.
- 2 Ferrocytochrome c C42H50FeN8O6S2 [cytosol] + 6 H+ [cytosol] + 0.5 O2 [cytosol] → 2 Ferricytochrome c C42H50FeN8O6S2 [cytosol] + H2O [cytosol] + 4 H+ [extracellular space]. Cytochrome c oxidase  He   2 (EC 1.9.3.1), no gene assigned.

Glyoxylate and dicarboxylate metabolism
- 2-Hydroxy-3-oxopropanoate + H+ + NADPH → (R)-Glycerate + NADP+ in the cytosol. Tartronate semialdehyde reductase (NADP), no gene assigned.

Glyoxylate Metabolism
- 2 Glyoxylate + H+ → 2-Hydroxy-3-oxopropanoate + CO2 in the cytosol. Glyoxalate carboligase (EC 4.1.1.47), no gene assigned.
- Glyoxylate + H+ + NADPH → Glycolate + NADP+ in the cytosol. Glycolate dehydrogenase (NADP) (EC 1.1.1.79), no gene assigned.

Methane metabolism
- Formate + NAD+ → CO2 + NADH in the cytosol. Formate dehydrogenase (EC 1.2.1.2), no gene assigned.

Amino acid metabolism: Cysteine and Methionine metabolism
- 6 Reduced ferredoxin + 7 H+ + Sulfite → 6 Oxidized ferredoxin + 3 H2O + Hydrogen sulfide in the cytosol. Ferredoxin-sulfite reductase, no gene assigned.

Histidine metabolism
- ATP + Alpha-D-Ribose 5-phosphate → AMP + H+ + 5-Phospho-alpha-D-ribose 1-diphosphate in the cytosol. Phosphoribosylpyrophosphate synthetase (EC 2.7.6.1), no gene assigned.

Vitamin B6 metabolism
- Pyridoxamine + Pyruvate → L-Alanine + Pyridoxal in the cytosol. Pyridoxamine-pyruvic transaminase, no gene assigned.
- H2O + O2 + Pyridoxamine → Hydrogen peroxide + Ammonium + Pyridoxal in the cytosol. Pyridoxamine:oxygen oxidoreductase (deaminating) (EC 1.4.3.5), no gene assigned.

Transport of unknown mechanism
- Phosphate [cytosol] → Phosphate [extracellular space]. Inorganic phosphate exchange, diffusion, no gene assigned.

Phenylalanine, tyrosine and tryptophan biosynthesis
- Chorismate + Ammonium → Anthranilate + H2O + H+ + Pyruvate in the cytosol. Anthranilate synthase 2 (EC 4.1.3.27), no gene assigned.

Photorespiration/Glyoxylate Degredation
- Glycine + H2O + NAD+ → Glyoxylate + H+ + NADH + Ammonium in the cytosol. Gylcine dehydrogenase (deamidating), no gene assigned.

Amino acid metabolism: Valine, Leucine and Isoleucine biosynthesis
- NAD+ + D-erythro-3-Methylmalate → 2-Oxobutanoate + CO2 + NADH in the cytosol. D-erythro-3-methylmalate: NAD oxidoreductase, no gene assigned.

Lysine metabolism
- 2 Oxoadipate + L-Glutamate → L 2 Aminoadipate + 2-Oxoglutarate in the cytosol. 2 aminoadipate transaminase (EC 2.6.1.39), no gene assigned.

Pyridoxine Metabolism
- 2 H2O + Ammonium + 0.5 O2 + Pyridoxal → 2 Hydrogen peroxide + Pyridoxamine in the cytosol. Pyridoxal oxidase (EC 1.4.3.5), no gene assigned.